One subsystem of iYLI647 (yanglu12/FBA_Analysis), a genome-scale metabolic model of Yarrowia lipolytica CLIB122: 30 reactions and 9 genes.

reaction | equation | compartment | EC | gene rule | PMID
mannose inositol P 2 ceramide synthase ceramide 1 24C yeast specific | 0.01 phosphatidyl 1D myo inositol yeast specific + 0.01 mannose inositol phosphorylceramide ceramide 1 24C yeast specific <=> 0.01 1 2 Diacylglycerol yeast specific + 0.01 mannose inositol P 2 ceramide ceramide 1 24C yeast specific | cytoplasm | - | YALI0E16434g | -
mannose inositol P 2 ceramide synthase ceramide 1 26C yeast specific | 0.01 phosphatidyl 1D myo inositol yeast specific + 0.01 mannose inositol phosphorylceramide ceramide 1 26C yeast specific <=> 0.01 1 2 Diacylglycerol yeast specific + 0.01 mannose inositol P 2 ceramide ceramide 1 26C yeast specific | cytoplasm | - | YALI0E16434g | -
mannose inositol P 2 ceramide synthase ceramide 2 24C yeast specific | 0.01 phosphatidyl 1D myo inositol yeast specific + 0.01 mannose inositol phosphorylceramide ceramide 2 26C yeast specific <=> 0.01 1 2 Diacylglycerol yeast specific + 0.01 mannose inositol P 2 ceramide ceramide 2 26C yeast specific | cytoplasm | - | YALI0E16434g | -
mannose inositol P 2 ceramide synthase ceramide 3 24C yeast specific | 0.01 phosphatidyl 1D myo inositol yeast specific + 0.01 mannose inositol phosphorylceramide ceramide 3 24C yeast specific <=> 0.01 1 2 Diacylglycerol yeast specific + 0.01 mannose inositol P 2 ceramide ceramide 3 24C yeast specific | cytoplasm | - | YALI0E16434g | -
mannose inositol P 2 ceramide synthase ceramide 3 26C yeast specific | 0.01 phosphatidyl 1D myo inositol yeast specific + 0.01 mannose inositol phosphorylceramide ceramide 3 26C <=> 0.01 1 2 Diacylglycerol yeast specific + 0.01 mannose inositol P 2 ceramide ceramide 3 26C yeast specific | cytoplasm | - | YALI0E16434g | -
serine C palmitoyltransferase | H + L_Serine + Palmitoyl CoA n C160CoA => CO2 + 3_Dehydrosphinganine + Coenzyme_A | cytoplasm | 2.3.1.50 | YALI0C03179g and YALI0F15345g | -
3 Dehydrosphinganine reductase | H + Nicotinamide adenine dinucleotide phosphate reduced + 3_Dehydrosphinganine => Nicotinamide adenine dinucleotide phosphate + Sphinganine | cytoplasm | 1.1.1.102 | YALI0B17688g | -
Ceramide 1 synthase 24C | Sphinganine + tetracosanoyl CoA n C240CoA => H + Coenzyme_A + Ceramide 1 Sphinganinen C240 | cytoplasm | - | - | -
Ceramide 1 hydroxylase 24C | H + Nicotinamide adenine dinucleotide phosphate reduced + O2 + Ceramide 1 Sphinganinen C240 => H2O + Nicotinamide adenine dinucleotide phosphate + Ceramide 2 Phytosphingosinen C240 | cytoplasm | - | YALI0E17347g | -
Ceramide 3 synthase 24C | H + Nicotinamide adenine dinucleotide phosphate reduced + O2 + Ceramide 2 Phytosphingosinen C240 => H2O + Nicotinamide adenine dinucleotide phosphate + Ceramide 3 Phytosphingosinen C240OH | cytoplasm | - | YALI0F12749g | -
Inositol phosphorylceramide synthase ceramide 3 24C yeast specific | 0.01 phosphatidyl 1D myo inositol yeast specific + Ceramide 3 Phytosphingosinen C240OH => 0.01 1 2 Diacylglycerol yeast specific + 0.01 Inositol phosphorylceramide ceramide 3 24C yeast specific | cytoplasm | - | YALI0E16434g | -
Inositol phosphorylceramide synthase ceramide 2 24C yeast specific | 0.01 phosphatidyl 1D myo inositol yeast specific + Ceramide 2 Phytosphingosinen C240 => 0.01 1 2 Diacylglycerol yeast specific + 0.01 Inositol phosphorylceramide ceramide 2 24C yeast specific | cytoplasm | - | YALI0E16434g | -
Ceramide 2 synthase 24C | H + Nicotinamide adenine dinucleotide phosphate reduced + O2 + Ceramide 1 Sphinganinen C240 => H2O + Nicotinamide adenine dinucleotide phosphate + Ceramide 2 Sphinganinen C240OH | cytoplasm | - | YALI0F12749g | -
Inositol phosphorylceramide synthase ceramide 1 24C yeast specific | 0.01 phosphatidyl 1D myo inositol yeast specific + Ceramide 1 Sphinganinen C240 => 0.01 1 2 Diacylglycerol yeast specific + 0.01 Inositol phosphorylceramide ceramide 1 24C yeast specific | cytoplasm | - | YALI0E16434g | -
Ceramide 1 synthase 26C | Sphinganine + Hexacosanoyl CoA n C260CoA => H + Coenzyme_A + Ceramide 1 Sphinganinen C260 | cytoplasm | - | - | -
Ceramide 1 hydroxylase 26C | H + Nicotinamide adenine dinucleotide phosphate reduced + O2 + Ceramide 1 Sphinganinen C260 => H2O + Nicotinamide adenine dinucleotide phosphate + Ceramide 2 Phytosphingosinen C260 | cytoplasm | - | YALI0E17347g | -
Ceramide 3 synthase 26C | H + Nicotinamide adenine dinucleotide phosphate reduced + O2 + Ceramide 2 Phytosphingosinen C260 => H2O + Nicotinamide adenine dinucleotide phosphate + Ceramide 3 Phytosphingosinen C260OH | cytoplasm | - | YALI0F12749g | -
Inositol phosphorylceramide synthase ceramide 3 26C yeast specific | 0.01 phosphatidyl 1D myo inositol yeast specific + Ceramide 3 Phytosphingosinen C260OH => 0.01 1 2 Diacylglycerol yeast specific + 0.01 Inositol phosphorylceramide ceramide 3 26C yeast specific | cytoplasm | - | YALI0E16434g | -
Inositol phosphoryceramide synthase ceramide 2 26C yeast specific | 0.01 phosphatidyl 1D myo inositol yeast specific + Ceramide 2 Phytosphingosinen C260 => 0.01 1 2 Diacylglycerol yeast specific + 0.01 Inositol phosphorylceramide ceramide 2 26C yeast specific | cytoplasm | - | YALI0E16434g | -
Ceramide 2 synthase 26C | H + Nicotinamide adenine dinucleotide phosphate reduced + O2 + Ceramide 1 Sphinganinen C260 => H2O + Nicotinamide adenine dinucleotide phosphate + Ceramide 2 Sphinganinen C260OH | cytoplasm | - | YALI0F12749g | -
Inositol phosphorylceramide synthase ceramide 1 26C yeast specific | 0.01 phosphatidyl 1D myo inositol yeast specific + Ceramide 1 Sphinganinen C260 => 0.01 1 2 Diacylglycerol yeast specific + 0.01 Inositol phosphorylceramide ceramide 1 26C yeast specific | cytoplasm | - | YALI0E16434g | -
Phytosphingosine synthesis | H + Nicotinamide adenine dinucleotide phosphate reduced + O2 + Sphinganine => H2O + Nicotinamide adenine dinucleotide phosphate + Phytosphingosine | cytoplasm | 1.14.13.169 | YALI0E17347g | -
Ceramide 2 synthase 24C | tetracosanoyl CoA n C240CoA + Phytosphingosine => H + Coenzyme_A + Ceramide 2 Phytosphingosinen C240 | cytoplasm | - | - | -
Ceramide 2 synthase 26C | Hexacosanoyl CoA n C260CoA + Phytosphingosine => H + Coenzyme_A + Ceramide 2 Phytosphingosinen C260 | cytoplasm | - | - | -
sphingolipid long chain base kinase phytosphingosine | ATP + Phytosphingosine => H + ADP + Phytosphingosine 1 phosphate | cytoplasm | 2.7.1.91 | YALI0B11154g | -
phytosphingosine phosphate lyase | Phytosphingosine 1 phosphate => Ethanolamine_phosphate + 2 Hydroxy hexadecanal | cytoplasm | 4.1.2.27 | YALI0E28237g | -
sphingoid base phosphate phosphatase phytosphingosine 1 phosphate | H2O + Phytosphingosine 1 phosphate => Phosphate + Phytosphingosine | cytoplasm | 3.1.3 | (YALI0E21197g) or (YALI0E21197g) | -
sphingolipid long chain base kinase sphinganine | ATP + Sphinganine => H + ADP + Sphinganine 1 phosphate | cytoplasm | 2.7.1.91 | YALI0B11154g | -
sphingoid base phosphate phosphatase sphinganine 1 phosphatase | H2O + Sphinganine 1 phosphate => Phosphate + Sphinganine | cytoplasm | 3.1.3, 3.1.3.-, 3.1.3.4 | (YALI0E21197g) or (YALI0E21197g) | -
sphinganine phosphate lyase | Sphinganine 1 phosphate => Ethanolamine_phosphate + Hexadecanal n C160 | cytoplasm | 4.1.2.27 | YALI0E28237g | -

Genes: YALI0B17688g, YALI0E17347g, YALI0F12749g, YALI0E16434g, YALI0E28237g, YALI0E21197g, YALI0C03179g, YALI0F15345g, YALI0B11154g

Subsystem: Sphingolipid Metabolism